Path2Models BMID000000141606: Purine metabolism
Organism: Lactobacillus delbrueckii subsp. bulgaricus (strain ATCC BAA-365)
69 reactions and 51 genes.
The model assigns no subsystems; reactions are grouped by the KEGG pathway of their KEGG reaction, so a group may be only a fragment of its pathway. Arrows are two-way because the pipeline did not curate directions.

1. ATP:pyruvate 2-O-phosphotransferase (MNXR4545_i), EC 2.7.1.40
   pyruvate + ATP ⇌ H(+) + ADP + phosphoenolpyruvate  (intracellular)
   Genes: LBUL_0762

2. GTP:pyruvate 2-O-phosphotransferase (MNXR59149_i), EC 2.7.1.40
   H(+) + pyruvate + GTP ⇌ H(+) + GDP(2-) + phosphoenolpyruvate  (intracellular)
   Genes: LBUL_0762

3. 2'-Deoxyguanosine 5'-diphosphate:oxidized-thioredoxin 2'-oxidoreductase (MNXR55888_i), EC 1.17.4.1
   thioredoxin + GDP(2-) ⇌ thioredoxin disulfide + H2O + dGDP  (intracellular)
   Genes: LBUL_0079

4. ATP:dGMP phosphotransferase (MNXR55214_i), EC 2.7.4.12, 2.7.4.8
   dGDP + ADP ⇌ ATP + dGMP(2-)  (intracellular)
   Genes: LBUL_1312 or LBUL_1870

5. 2'-Deoxyguanosine 5'-monophosphate phosphohydrolase (MNXR3881_i), EC 3.1.3.2, 3.1.3.31, 3.1.3.5, 3.1.3.6, 3.6.1.11
   H2O + dGMP(2-) ⇌ 2'-deoxyguanosine + phosphate  (intracellular)
   Genes: LBUL_1272

6. ATP:deoxyguanosine 5'-phosphotransferase (MNXR1527_i), EC 2.7.1.113, 2.7.1.74
   H(+) + dGMP(2-) + ADP ⇌ ATP + 2'-deoxyguanosine  (intracellular)
   Genes: LBUL_1272

7. 2'-Deoxyguanosine 5'-triphosphate diphosphohydrolase (MNXR3894_i), EC 3.5.4.25, 3.6.1.-, 3.6.1.19, 3.6.1.23, 3.6.1.55, 3.6.1.56
   H2O + dGTP(3-) ⇌ H(+) + diphosphate(3-) + dGMP(2-)  (intracellular)
   Genes: LBUL_1479

8. 5-phosphoribosylamine:diphosphate phospho-alpha-D-ribosyltransferase (glutamate-amidating) (MNXR55597_i), EC 2.4.2.14
   H2O + L-glutamine zwitterion + 5-phosphoribosyl diphosphate ⇌ diphosphate(3-) + 5-phosphonato-D-ribosylaminium(1-) + L-glutamate  (intracellular)
   Genes: LBUL_1334

9. Xanthosine-5'-phosphate:L-glutamine amido-ligase (AMP-forming) (MNXR32727_i), EC 6.3.4.1, 6.3.5.2
   H2O + 5'-xanthylate(2-) + ATP + L-glutamine zwitterion ⇌ 2 H(+) + diphosphate(3-) + GMP(3-) + AMP + L-glutamate  (intracellular)
   Genes: LBUL_0252

10. 5'-Phosphoribosylformylglycinamide:L-glutamine amido-ligase (ADP-forming) (MNXR55855_i), EC 6.3.5.3
   H2O + ATP + L-glutamine zwitterion + N(2)-formyl-N(1)-(5-phospho-D-ribosyl)glycinamide(2-) ⇌ H(+) + 2-(Formamido)-N1-(5-prime-phosphoribosyl)acetamidine + ADP + L-glutamate + phosphate  (intracellular)
   Genes: LBUL_1335 or LBUL_1336 or LBUL_1337

11. 2-(Formamido)-N1-(5-phosphoribosyl)acetamidine cyclo-ligase (ADP-forming) (MNXR55853_i), EC 6.3.3.1
   H(+) + ATP + 2-(Formamido)-N1-(5-prime-phosphoribosyl)acetamidine ⇌ H(+) + 5-amino-1-(5-phosphonato-D-ribosyl)imidazol-3-ium + ADP + phosphate  (intracellular)
   Genes: LBUL_1333

12. 5-amino-1-(5-phospho-D-ribosyl)imidazole:carbon-dioxide ligase (ADP-forming) (MNXR590_i), EC 6.3.4.18
   2 H(+) + 5-carboxylatoamino-1-(5-O-phosphonato-D-ribosyl)imidazole(3-) + ADP + phosphate ⇌ ATP + 5-amino-1-(5-phosphonato-D-ribosyl)imidazol-3-ium + bicarbonate  (intracellular)
   Genes: LBUL_1340

13. inosine-5'-phosphate:NADP+ oxidoreductase (aminating) (MNXR2787_i), EC 1.6.6.8, 1.7.1.7
   2 H(+) + GMP(3-) + NADPH ⇌ IMP(2-) + NH4(+) + NADP(+)  (intracellular)
   Genes: LBUL_0246

14. Inosine 5'-monophosphate phosphohydrolase (MNXR3873_i), EC 3.1.3.1, 3.1.3.31, 3.1.3.5
   inosine + phosphate ⇌ IMP(2-) + H2O  (intracellular)
   Genes: LBUL_1272

15. IMP:NAD+ oxidoreductase (MNXR3100_i), EC 1.1.1.205
   H(+) + NADH(2-) + 5'-xanthylate(2-) ⇌ IMP(2-) + H2O + NAD(+)  (intracellular)
   Genes: LBUL_0251

16. IMP:diphosphate phospho-D-ribosyltransferase (MNXR55640_i), EC 2.4.2.8
   hypoxanthine + 5-phosphoribosyl diphosphate ⇌ diphosphate(3-) + IMP(2-)  (intracellular)
   Genes: LBUL_0480

17. Inosine 5'-triphosphate pyrophosphohydrolase (MNXR3904_i), EC 3.6.1.-, 3.6.1.19, 3.6.1.8
   H2O + ITP(3-) ⇌ H(+) + diphosphate(3-) + IMP(2-)  (intracellular)
   Genes: LBUL_1479

18. IMP 1,2-hydrolase (decyclizing) (MNXR3099_i), EC 2.1.2.3, 3.5.4.10
   IMP(2-) + H2O ⇌ 5-formamido-1-(5-phospho-D-ribosyl)imidazole-4-carboxamide(2-)  (intracellular)
   Genes: LBUL_1331

19. 10-Formyltetrahydrofolate:5'-phosphoribosyl-5-amino-4-imidazolecarboxamide formyltransferase (MNXR588_i), EC 2.1.2.3
   10-formyltetrahydrofolate(2-) + 5-amino-1-(5-phospho-D-ribosyl)imidazole-4-carboxamide(2-) ⇌ 5-formamido-1-(5-phospho-D-ribosyl)imidazole-4-carboxamide(2-) + (6S)-5,6,7,8-tetrahydrofolate  (intracellular)
   Genes: LBUL_1331 or LBUL_0928 or LBUL_1332

20. 5-formaminoimidazole-4-carboxamide-1-beta-D-ribofuranosyl 5'-monophosphate synthetase (MNXR589_i), EC 6.3.4.-
   ATP + 5-amino-1-(5-phospho-D-ribosyl)imidazole-4-carboxamide(2-) + formate ⇌ 5-formamido-1-(5-phospho-D-ribosyl)imidazole-4-carboxamide(2-) + ADP + phosphate  (intracellular)
   Genes: LBUL_1331

21. 10-Formyltetrahydrofolate:5'-phosphoribosylglycinamide formyltransferase (MNXR2551_i), EC 2.1.2.2
   H(+) + N(2)-formyl-N(1)-(5-phospho-D-ribosyl)glycinamide(2-) + (6S)-5,6,7,8-tetrahydrofolate ⇌ 10-formyltetrahydrofolate(2-) + N(1)-(5-phospho-D-ribosyl)glycinamide(1-)  (intracellular)
   Genes: LBUL_1332 or LBUL_0928 or LBUL_1331

22. 5-Phospho-D-ribosylamine:glycine ligase (ADP-forming) (MNXR4421_i), EC 6.3.4.13
   H(+) + N(1)-(5-phospho-D-ribosyl)glycinamide(1-) + ADP + phosphate ⇌ glycine + ATP + 5-phosphonato-D-ribosylaminium(1-)  (intracellular)
   Genes: LBUL_1330

23. 5'-Inosinate phosphoribohydrolase (MNXR56494_i), EC 3.2.2.12
   hypoxanthine + D-ribose 5-phosphate ⇌ IMP(2-) + H2O  (intracellular)
   Genes: LBUL_0480

24. ATP:polynucleotide adenylyltransferase (MNXR59150_i), EC 2.7.7.19, 2.7.7.48, 2.7.7.6
   ATP + A 3'-phosphopolynucleotide ⇌ diphosphate(3-) + A 3'-phosphopolynucleotide  (intracellular)
   Genes: LBUL_0308 or LBUL_0342 or LBUL_0343 or LBUL_0376 or LBUL_1311

25. GTP:RNA guanylyltransferase (DNA-directed) (MNXR59156_i), EC 2.7.7.48, 2.7.7.6
   A 3'-phosphopolynucleotide + GTP ⇌ diphosphate(3-) + A 3'-phosphopolynucleotide  (intracellular)
   Genes: LBUL_0308 or LBUL_0342 or LBUL_0343 or LBUL_0376 or LBUL_1311

26. Deoxyadenosine 5'-triphosphate:DNA deoxynucleotidyltransferase (DNA-directed) (MNXR14582_i), EC 2.7.7.7
   diphosphate(3-) + DNA ⇌ dATP + DNA  (intracellular)
   Genes: LBUL_0002 or LBUL_0576 or LBUL_0704 or LBUL_0760 or LBUL_1246 or LBUL_1407 or LBUL_1509 or LBUL_1515

27. 2'-Deoxyadenosine 5'-triphosphate:oxydized-thioredoxin 2'-oxidoreductase (MNXR4645_i), EC 1.17.4.2
   thioredoxin + ATP ⇌ thioredoxin disulfide + H2O + dATP  (intracellular)
   Genes: LBUL_0185

28. dATP:pyruvate 2-O-phosphotransferase (MNXR59224_i), EC 2.7.1.40
   pyruvate + dATP ⇌ H(+) + dADP + phosphoenolpyruvate  (intracellular)
   Genes: LBUL_0762

29. 2'-Deoxyadenosine 5'-diphosphate:oxidized-thioredoxin 2'-oxidoreductase (MNXR55886_i), EC 1.17.4.1
   thioredoxin + ADP ⇌ thioredoxin disulfide + H2O + dADP  (intracellular)
   Genes: LBUL_0079

30. ATP:dAMP phosphotransferase (MNXR55198_i), EC 2.7.4.11, 2.7.4.3
   dADP + ADP ⇌ ATP + dAMP  (intracellular)
   Genes: LBUL_0371

31. 2'-Deoxyadenosine 5'-monophosphate phosphohydrolase (MNXR3879_i), EC 3.1.3.5
   H2O + dAMP ⇌ 2'-deoxyadenosine + phosphate  (intracellular)
   Genes: LBUL_1272 or LBUL_2017

32. Deoxyadenosine aminohydrolase (MNXR1403_i), EC 3.5.4.17, 3.5.4.4
   H(+) + H2O + 2'-deoxyadenosine ⇌ NH4(+) + 2'-deoxyinosine  (intracellular)
   Genes: LBUL_1358

33. Adenosine aminohydrolase (MNXR466_i), EC 3.5.4.4
   H(+) + H2O + adenosine ⇌ NH4(+) + inosine  (intracellular)
   Genes: LBUL_1358

34. Inosine ribohydrolase (MNXR56144_i), EC 3.2.2.1, 3.2.2.2, 3.2.2.8
   H2O + inosine ⇌ hypoxanthine + beta-D-ribose  (intracellular)
   Genes: LBUL_0473 or LBUL_0745

35. Adenosine ribohydrolase (MNXR56080_i), EC 3.2.2.1, 3.2.2.7, 3.2.2.8
   H2O + adenosine ⇌ adenine + beta-D-ribose  (intracellular)
   Genes: LBUL_0473 or LBUL_0745

36. Guanosine ribohydrolase (MNXR56161_i), EC 3.2.2.1, 3.2.2.2, 3.2.2.8
   H2O + guanosine ⇌ guanine + beta-D-ribose  (intracellular)
   Genes: LBUL_0473 or LBUL_0745

37. Xanthosine ribohydrolase (MNXR56361_i), EC 3.2.2.1
   H2O + xanthosine ⇌ 9H-xanthine + beta-D-ribose  (intracellular)
   Genes: LBUL_0473 or LBUL_0745

38. XMP:pyrophosphate phosphoribosyltransferase (MNXR56050_i), EC 2.4.2.22, 2.4.2.8
   9H-xanthine + 5-phosphoribosyl diphosphate ⇌ diphosphate(3-) + 5'-xanthylate(2-)  (intracellular)
   Genes: LBUL_0480 or LBUL_0250

39. AMP:diphosphate phospho-D-ribosyltransferase (MNXR54984_i), EC 2.4.2.7, 2.4.2.8
   adenine + 5-phosphoribosyl diphosphate ⇌ diphosphate(3-) + AMP  (intracellular)
   Genes: LBUL_1222

40. Xanthosine-5'-phosphate:ammonia ligase (AMP-forming) (MNXR2788_i), EC 6.3.4.1, 6.3.5.2
   2 H(+) + diphosphate(3-) + GMP(3-) + AMP ⇌ NH4(+) + 5'-xanthylate(2-) + ATP  (intracellular)
   Genes: LBUL_0252

41. Xanthosine 5'-phosphate phosphohydrolase (MNXR3872_i), EC 3.1.3.5
   H2O + 5'-xanthylate(2-) ⇌ xanthosine + phosphate  (intracellular)
   Genes: LBUL_1272

42. XTP pyrophosphohydrolase (MNXR3896_i), EC 3.6.1.-, 3.6.1.19
   H(+) + diphosphate(3-) + 5'-xanthylate(2-) ⇌ XTP(3-) + H2O  (intracellular)
   Genes: LBUL_1479

43. GMP:diphosphate 5-phospho-alpha-D-ribosyltransferase (MNXR55611_i), EC 2.4.2.22, 2.4.2.7, 2.4.2.8
   guanine + 5-phosphoribosyl diphosphate ⇌ diphosphate(3-) + GMP(3-)  (intracellular)
   Genes: LBUL_0480 or LBUL_0250 or LBUL_1222

44. Guanosine 5'-monophosphate phosphohydrolase (MNXR3882_i), EC 3.1.3.1, 3.1.3.2, 3.1.3.25, 3.1.3.31, 3.1.3.5, 3.1.3.6, 3.6.1.11
   guanosine + phosphate ⇌ GMP(3-) + H2O  (intracellular)
   Genes: LBUL_1272

45. ATP:GMP phosphotransferase (MNXR55568_i), EC 2.7.4.8
   H(+) + GMP(3-) + ATP ⇌ GDP(2-) + ADP  (intracellular)
   Genes: LBUL_1312 or LBUL_1870

46. ATP:GDP phosphotransferase (MNXR55757_i), EC 2.7.4.6, 2.7.4.8
   H(+) + GTP + ADP ⇌ ATP + GDP(2-)  (intracellular)
   Genes: LBUL_0762

47. GTP diphosphohydrolase (diphosphate-forming) (MNXR3897_i), EC 3.5.4.25, 3.6.1.19, 3.6.1.55, 3.6.1.8, 3.6.1.9
   H2O + GTP ⇌ H(+) + diphosphate(3-) + GMP(3-)  (intracellular)
   Genes: LBUL_1479

48. Deoxyguanosine 5'-triphosphate:DNA deoxynucleotidyltransferase (DNA-directed) (MNXR14583_i), EC 2.7.7.7
   diphosphate(3-) + DNA ⇌ dGTP(3-) + DNA  (intracellular)
   Genes: LBUL_0002 or LBUL_0576 or LBUL_0704 or LBUL_0760 or LBUL_1246 or LBUL_1407 or LBUL_1509 or LBUL_1515

49. 2'-Deoxyguanosine 5'-triphosphate:oxydized-thioredoxin 2'-oxidoreductase (MNXR4647_i), EC 1.17.4.2
   thioredoxin + GTP ⇌ thioredoxin disulfide + H2O + dGTP(3-)  (intracellular)
   Genes: LBUL_0185

50. dGTP:pyruvate 2-O-phosphotransferase (MNXR59293_i), EC 2.7.1.40
   pyruvate + dGTP(3-) ⇌ H(+) + dGDP + phosphoenolpyruvate  (intracellular)
   Genes: LBUL_0762

51. ATP:dGDP phosphotransferase (MNXR55762_i), EC 2.7.4.6
   H(+) + ATP + dGDP ⇌ dGTP(3-) + ADP  (intracellular)
   Genes: LBUL_0762

52. 2'-Deoxyinosine-5'-triphosphate pyrophosphohydrolase (MNXR55792_i), EC 3.6.1.-, 3.6.1.19
   dITP + H2O ⇌ H(+) + diphosphate(3-) + dIMP  (intracellular)
   Genes: LBUL_1479

53. 1-(5'-Phosphoribosyl)-5-amino-4-imidazolecarboxamide:pyrophosphate phosphoribosyltransferase (MNXR54985_i), EC 2.4.2.7
   5-phosphoribosyl diphosphate + 5-amino-4-imidazolecarboxyamide ⇌ diphosphate(3-) + 5-amino-1-(5-phospho-D-ribosyl)imidazole-4-carboxamide(2-)  (intracellular)
   Genes: LBUL_1222

54. 1-(5'-Phosphoribosyl)-5-amino-4-(N-succinocarboxamide)-imidazole AMP-lyase (MNXR515_i), EC 4.3.2.2
   (2S)-2-[5-amino-1-(5-O-phosphonato-beta-D-ribosyl)imidazole-4-carboxamido]succinate ⇌ 5-amino-1-(5-phospho-D-ribosyl)imidazole-4-carboxamide(2-) + fumarate(2-)  (intracellular)
   Genes: LBUL_1339

55. N6-(1,2-dicarboxyethyl)AMP AMP-lyase (fumarate-forming) (MNXR514_i), EC 4.3.2.2
   AMP + fumarate(2-) ⇌ N(6)-(1,2-dicarboxylatoethyl)-AMP(4-)  (intracellular)
   Genes: LBUL_1339

56. Adenosine:phosphate alpha-D-ribosyltransferase (MNXR4522_i), EC 2.4.2.1, 2.4.2.28
   adenosine + phosphate ⇌ adenine + alpha-D-ribose 1-phosphate(2-)  (intracellular)
   Genes: LBUL_0473 or LBUL_0745

57. D-Ribose 1,5-phosphomutase (MNXR55844_i), EC 5.4.2.2, 5.4.2.7
   alpha-D-ribose 1-phosphate(2-) ⇌ D-ribose 5-phosphate  (intracellular)
   Genes: LBUL_1643

58. ATP:D-ribose-5-phosphate diphosphotransferase (MNXR55861_i), EC 2.7.6.1
   H(+) + AMP + 5-phosphoribosyl diphosphate ⇌ ATP + D-ribose 5-phosphate  (intracellular)
   Genes: LBUL_0156 or LBUL_0305

59. ADP-ribose ribophosphohydrolase (MNXR54983_i), EC 3.6.1.-, 3.6.1.13, 3.6.1.21, 3.6.1.53
   H2O + ADP-D-ribose ⇌ 2 H(+) + AMP + D-ribose 5-phosphate  (intracellular)
   Genes: LBUL_0683

60. ATP:deoxyadenosine 5'-phosphotransferase (MNXR1405_i), EC 2.7.1.74, 2.7.1.76
   H(+) + dAMP + ADP ⇌ ATP + 2'-deoxyadenosine  (intracellular)
   Genes: LBUL_2017 or LBUL_1272

61. ATP:dADP phosphotransferase (MNXR55765_i), EC 2.7.4.6
   ATP + dADP ⇌ dATP + ADP  (intracellular)
   Genes: LBUL_0762

62. 1-(5-Phosphoribosyl)-5-amino-4-carboxyimidazole:L-aspartate ligase (ADP-forming) (MNXR4425_i), EC 6.3.2.6
   H(+) + (2S)-2-[5-amino-1-(5-O-phosphonato-beta-D-ribosyl)imidazole-4-carboxamido]succinate + ADP + phosphate ⇌ ATP + L-aspartate(1-) + 5-amino-1-(5-phosphonato-D-ribosyl)imidazole-4-carboxylate  (intracellular)
   Genes: LBUL_1338

63. 5-carboxyamino-1-(5-phospho-D-ribosyl)imidazole carboxymutase (MNXR591_i), EC 5.4.99.18
   5-amino-1-(5-phosphonato-D-ribosyl)imidazole-4-carboxylate ⇌ 5-carboxylatoamino-1-(5-O-phosphonato-D-ribosyl)imidazole(3-)  (intracellular)
   Genes: LBUL_1341

64. ATP:AMP phosphotransferase (MNXR479_i), EC 2.7.4.3
   AMP + ATP ⇌ 2 ADP  (intracellular)
   Genes: LBUL_0371

65. guanosine 3'-diphosphate 5'-triphosphate 5'-phosphohydrolase (MNXR55609_i), EC 3.6.1.11, 3.6.1.40
   2 H(+) + guanosine 3',5'-bis(diphosphate) + phosphate ⇌ H(+) + guanosine 3'-diphosphate 5'-triphosphate + H2O  (intracellular)
   Genes: LBUL_0463

66. ATP:GTP 3'-diphosphotransferase (MNXR55610_i), EC 2.7.6.5
   H(+) + AMP + guanosine 3'-diphosphate 5'-triphosphate ⇌ ATP + GTP  (intracellular)
   Genes: LBUL_0519 or LBUL_0810

67. ATP:ADP phosphatransferase (MNXR883_i), EC 2.4.2.12, 2.7.4.6, 3.6.4.10
   ATP + ADP ⇌ ATP + ADP  (intracellular)
   Genes: LBUL_0762

68. ATP:adenosine 5'-phosphotransferase (MNXR486_i), EC 2.7.1.20, 2.7.1.74
   H(+) + AMP + ADP ⇌ adenosine + ATP  (intracellular)
   Genes: LBUL_1272

69. Adenosine 5'-monophosphate phosphohydrolase (MNXR3880_i), EC 3.1.3.1, 3.1.3.2, 3.1.3.31, 3.1.3.5, 3.1.3.6, 3.6.1.11, 3.6.1.5, 3.6.1.9
   adenosine + phosphate ⇌ AMP + H2O  (intracellular)
   Genes: LBUL_1272